iSB619_model (bjyurkovich/escher-interactive): Glyoxylate Metabolism
Organism: an organism or community that the file does not name
3 reactions and 1 gene.

reaction | equation | compartment | EC | gene rule | PMID
Formate dehydrogenase | NAD+ + Formate → NADH + CO2 | cytosol | 1.2.1.2 | None [SA_RS01030] and None [SA_RS12085] | -
Glycerate kinase | ATP + (R)-Glycerate → H+ + ADP + 3-Phospho-D-glycerate | cytosol | 2.7.1.31 | None [SA_RS12750] or None [SA_RS03970] | -
Phosphoglycolate phosphatase | 2-Phosphoglycolate + H2O → Glycolate + Phosphate | cytosol | 3.1.3.18 | None [SA_RS02995] | -